NAD Metabolism in an organism or community that the file does not name
Subsystem of SRR9222181.asm1 (Gibbons-Lab/2021_microbiome_course_data), a genome-scale metabolic model of an organism or community that the file does not name. It holds 4 reactions and 2 genes.
The model file names no subsystems; reactions are grouped by the subsystem or pathway that their identifiers have in BiGG, VMH, KEGG or MetaCyc, so a group may be only a fragment of its pathway.

reaction | equation | compartment | EC | gene rule | PMID
Nicotinate-mononucleotide adenylyltransferase | ATP + Deamino-NAD+ + L-Glutamine + H2O -> AMP + L-Glutamate + H+ + NAD+ + Diphosphate | cytosol | 6.3.5.1 | k141_129_13 | -
Nicotinamide ribonucleotide phosphohydrolase | H2O + NMN -> Phosphate + N Ribosylnicotinamide | cytosol | 3.1.3.-, 3.1.3.5 | k141_328_23 | -
Purine nucleoside phosphorylase | Phosphate + N Ribosylnicotinamide <-> H+ + Nicotinamide + Alpha-D-Ribose 1-phosphate | cytosol | 2.4.2.1 | - | -
5'-nucleotidase | H2O + Nicotinate D-ribonucleotide -> Nicotinate D-ribonucleoside + Phosphate | cytosol | 3.1.3.-, 3.1.3.5 | k141_328_23 | -